One subsystem of 1287066.3 (emmamglass/PATHGENN), a genome-scale metabolic model of Enterococcus faecalis DENG1: 4 reactions and 4 genes.
The model file names no subsystems; reactions are grouped by the subsystem or pathway that their identifiers have in BiGG, VMH, KEGG or MetaCyc, so a group may be only a fragment of its pathway.
Identifiers like abs:AZOBR_p1130155 are KEGG genes, often of other species, which seem to stand in for this genome's matching genes.

- Aldophosphamide + GSH ⇌ 4-Glutathionyl cyclophosphamide + H2O in the cytosol. 4-Glutathionyl Cyclophosphamide Hydrolase (EC 2.5.1.18), encoded by abs:AZOBR_p1130155 or sas:SAS0873.
- 2-Phenyl-1,3-propanediol monocarbamate + NAD ⇌ 3-Carbamoyl-2-phenylpropionaldehyde + NADH + H+ in the cytosol. 2-phenyl-1,3-propanediol monocarbamate:NAD+ oxidoreductase (EC 1.1.1.1), encoded by btw:BF38_4662 or efn:DENG_00115.
- 4-Hydroxy-5-phenyltetrahydro-1,3-oxazin-2-one + NAD → 5-Phenyl-1,3-oxazinane-2,4-dione + NADH + H+ in the cytosol. 4-hydroxy-5-phenyltetrahydro-1,3-oxazin-2-one:NAD+ oxidoreductase (EC 1.1.1.1), encoded by btw:BF38_4662 or efn:DENG_00115.
- NADH + H+ + Aldophosphamide ⇌ Alcophosphamide + NAD in the cytosol. alcophosphamide:NAD+ oxidoreductase (EC 1.1.1.1), encoded by btw:BF38_4662 or efn:DENG_00115.

Genes: abs:AZOBR_p1130155, sas:SAS0873, btw:BF38_4662, efn:DENG_00115

Subsystem: Drug metabolism - cytochrome P450